Benzoate degradation in Bifidobacterium longum (metagenomic species pangenome msp_0166)
Subsystem of Gut microbiome atlas model msp_0166, a genome-scale metabolic model of Bifidobacterium longum (metagenomic species pangenome msp_0166). It holds 6 reactions.
The model file names no subsystems; reactions are grouped by the subsystem or pathway that their identifiers have in BiGG, VMH, KEGG or MetaCyc, so a group may be only a fragment of its pathway.

reaction | equation | compartment | EC | gene rule | PMID
(S)-3-Hydroxybutanoyl-CoA:NADP+ oxidoreductase | NADPH + H+ + Acetoacetyl-CoA => NADP + (S)-3-Hydroxybutyryl-CoA | cytosol | 1.1.1.157 | - | -
2-hydroxymuconic semi-aldehyde | H2O + 2-Hydroxymuconic semialdehyde => Formate + H+ + Oxopent-4-enoate | cytosol | 3.7.1.9 | - | -
Glutaconyl-1-CoA carboxy-lyase | H+ + Glutaconyl-1-CoA => CO2 + Crotonyl-CoA | cytosol | 4.1.1.70 | - | -
4-Carboxymuconolactone carboxy-lyase | H+ + 4-Carboxymuconolactone <=> CO2 + 3-oxoadipate-enol-lactone | cytosol | 4.1.1.44 | - | -
4-Carboxymethylbut-3-en-4-olide enol-lactonohydrolase | H2O + 3-oxoadipate-enol-lactone => H+ + 3-Oxoadipate | cytosol | 3.1.1.24 | - | -
rxn03864 | NADH + H+ + 2-Oxocyclohexane-1-carbonyl-CoA => NAD + 2-Hydroxycyclohexane-1-carboxyl-CoA | cytosol | 1.1.1.- | - | -